One subsystem of 180164.11 (emmamglass/ProbioticsAndWomensHealth), a genome-scale metabolic model of Blautia schinkii: 8 reactions and 17 genes.
The model file names no subsystems; reactions are grouped by the subsystem or pathway that their identifiers have in BiGG, VMH, KEGG or MetaCyc, so a group may be only a fragment of its pathway.
The model names genes by KEGG entries, such as erd:G7062_11085. These are probably homologs, not this organism's own genes.

1. Monoacylglycerol Acylhydrolase, EC 3.1.1.23, 3.1.1.79
   Glyceride + H2O <-> Glycerol + Carboxylic acid + H+  (cytosol)
   Genes: erd:G7062_11085 or toy:FO059_13460

2. ATP:glycerol 3-phosphotransferase, EC 2.7.1.30
   ATP + Glycerol <-> ADP + H+ + Glycerol-3-phosphate  (cytosol)
   Genes: rum:CK1_39540 or blab:EYS05_07495

3. Aldose reductase, EC 1.1.1.2, 1.1.1.21, 1.1.1.372
   NADP + Glycerol <-> NADPH + H+ + D-Glyceraldehyde  (cytosol)
   Genes: blab:EYS05_02270

4. D-Glyceraldehyde:Nad+ Oxidoreductase, EC 1.2.1.3
   H2O + NAD + D-Glyceraldehyde -> NADH + 2 H+ + Glycerate  (cytosol)
   Genes: blab:EYS05_02130

5. Phosphatidylglycerol:Membrane-Derived-Oligosaccharide-D-Glucose Glycerophosphotransferase, EC 2.7.8.20
   Diglucosyl-diacylglycerol + Phosphatidylglycerol <-> Glycerophosphoglycoglycerolipid + 1,2-Diacyl-sn-glycerol  (cytosol)
   Genes: ljo:LJ_0921 or orn:DV701_17895

6. ATP:1,2-diacylglycerol 3-phosphotransferase, EC 2.7.1.107
   ATP + 1,2-Diacyl-sn-glycerol <-> ADP + H+ + 1,2-diacyl-sn-glycerol 3-phosphate  (cytosol)
   Genes: agn:AFK25_06645 or blab:EYS05_10820 or apr:Apre_0330

7. Digalactosyl-diacylglycerol galactohydrolase, EC 3.2.1.22
   2,3-Di-O-acyl-1-O-(6-O-alpha-D-galactosyl-beta-D-galactosyl)-D- glycerol + H2O <-> MGDG + alpha-D-Galactose  (cytosol)
   Genes: rum:CK1_19020 or rum:CK1_21870 or blab:EYS05_02755 or rum:CK1_21840 or rum:CK1_15360

8. propane-1,3-diol:NAD+ 1-oxidoreductase, EC 1.1.1.202
   1,3-Propanediol + NAD <-> 3-Hydroxypropanal + NADH + H+  (cytosol)
   Genes: bce:BC2176

Genes: erd:G7062_11085, toy:FO059_13460, ljo:LJ_0921, orn:DV701_17895, rum:CK1_19020, rum:CK1_21870, blab:EYS05_02755, rum:CK1_21840, rum:CK1_15360, rum:CK1_39540, blab:EYS05_07495, agn:AFK25_06645, blab:EYS05_10820, apr:Apre_0330, bce:BC2176, blab:EYS05_02130, blab:EYS05_02270

Subsystem: Glycerolipid metabolism